SRR9206215.asm1 (Gibbons-Lab/2021_microbiome_course_data): Riboflavin metabolism
Organism: an organism or community that the file does not name
3 reactions and 4 genes.
The model file names no subsystems; reactions are grouped by the subsystem or pathway that their identifiers have in BiGG, VMH, KEGG or MetaCyc, so a group may be only a fragment of its pathway.

1. Acid phosphatase (FMN), EC 3.1.3.102, 3.1.3.2
   FMN C17H19N4O9P + H2O -> Phosphate + Riboflavin C17H20N4O6  (cytosol)
   Genes: k141_51_166 or k141_98_17

2. GTP cyclohydrolase II
   GTP + 3 H2O -> 2 5 Diamino 6 hydroxy 4 5 phosphoribosylamino pyrimidine + Formate + 2 H+ + Diphosphate  (cytosol)
   Genes: k141_65_31

3. Diaminohydroxyphosphoribosylaminopyrimidine deaminase
   2 5 Diamino 6 hydroxy 4 5 phosphoribosylamino pyrimidine + H2O + H+ -> 5-Amino-6-(5'-phosphoribosylamino)uracil + Ammonium  (cytosol)
   Genes: k141_31_111